Pathway: Microbial metabolism in diverse environments - Rhodanobacter thiooxydans (part 1 of 2)
KEGG pathway rth01120
Organism: Rhodanobacter thiooxydans (Prokaryotes > Bacteria > other Gammaproteobacteria > Rhodanobacter)
The steps and any description are KEGG's general ones. This genome's genes are matched to them by orthology.
Class: Pathway map

Catechol meta-cleavage, catechol => acetyl-CoA / 4-methylcatechol => propanoyl-CoA (module M00569, complete in this genome):
1) Catechol <=> 2-Hydroxymuconate semialdehyde. Catechol + Oxygen <=> 2-Hydroxymuconate semialdehyde (R00816, EC 1.13.11.2). Catalysed by catechol 2,3-dioxygenase: LRK53_10255.
2) 2-Hydroxymuconate semialdehyde <=> 2-Hydroxymuconate. 2-Hydroxymuconate semialdehyde + NAD+ + H2O <=> 2-Hydroxymuconate + NADH + H+ (R02762, EC 1.2.1.85). Catalysed by aminomuconate-semialdehyde/2-hydroxymuconate-6-semialdehyde dehydrogenase: LRK53_07370, LRK53_10265.
3) 2-Hydroxymuconate <=> gamma-Oxalocrotonate. Reaction R03966. No gene is listed for this step.
4) gamma-Oxalocrotonate <=> 2-Hydroxy-2,4-pentadienoate. gamma-Oxalocrotonate <=> 2-Hydroxy-2,4-pentadienoate + CO2 (R02602, EC 4.1.1.77). Catalysed by 2-oxo-3-hexenedioate decarboxylase: dmpH (LRK53_10280).
  Alternative to steps 2-4: 2-Hydroxymuconate semialdehyde <=> 2-Hydroxy-2,4-pentadienoate. 2-Hydroxy-2,4-pentadienoate + Formate <=> 2-Hydroxymuconate semialdehyde + H2O (R02604, EC 3.7.1.9). Catalysed by 2-hydroxymuconate-semialdehyde hydrolase: LRK53_10270.
5) 2-Hydroxy-2,4-pentadienoate <=> 4-Hydroxy-2-oxopentanoate. 2-Hydroxy-2,4-pentadienoate + H2O <=> 4-Hydroxy-2-oxopentanoate (R02601, EC 4.2.1.80). Catalysed by 2-oxopent-4-enoate/cis-2-oxohex-4-enoate hydratase: dmpE (LRK53_10275).
6) 4-Hydroxy-2-oxopentanoate <=> Pyruvate + Acetaldehyde. Acetaldehyde + Pyruvate <=> 4-Hydroxy-2-oxopentanoate (R00750, EC 4.1.3.39). Catalysed by 4-hydroxy-2-oxovalerate/4-hydroxy-2-oxohexanoate aldolase: dmpG (LRK53_10290).
7) Acetaldehyde <=> Acetyl-CoA. Acetaldehyde + CoA + NAD+ <=> Acetyl-CoA + NADH + H+ (R00228, EC 1.2.1.10). Catalysed by acetaldehyde/propanal dehydrogenase: LRK53_10285.
8) New starting compound: 4-Methylcatechol <=> 2-Hydroxy-5-methyl-cis,cis-muconic semialdehyde. 4-Methylcatechol + Oxygen <=> 2-Hydroxy-5-methyl-cis,cis-muconic semialdehyde (R05295, EC 1.13.11.2). Catalysed by catechol 2,3-dioxygenase: LRK53_10255.
9) 2-Hydroxy-5-methyl-cis,cis-muconic semialdehyde <=> 2-Hydroxy-5-methyl-cis,cis-muconate. 2-Hydroxy-5-methyl-cis,cis-muconic semialdehyde + NAD+ + H2O <=> 2-Hydroxy-5-methyl-cis,cis-muconate + NADH + H+ (R05353, EC 1.2.1.85). Catalysed by aminomuconate-semialdehyde/2-hydroxymuconate-6-semialdehyde dehydrogenase: LRK53_07370, LRK53_10265.
10) 2-Hydroxy-5-methyl-cis,cis-muconate <=> 2-Oxo-5-methyl-cis-muconate. Reaction R05389. No gene is listed for this step.
11) 2-Oxo-5-methyl-cis-muconate <=> 2-Hydroxy-cis-hex-2,4-dienoate. 2-Oxo-5-methyl-cis-muconate <=> 2-Hydroxy-cis-hex-2,4-dienoate + CO2 (R05374, EC 4.1.1.77). Catalysed by 2-oxo-3-hexenedioate decarboxylase: dmpH.
  Alternative to steps 9-11: 2-Hydroxy-5-methyl-cis,cis-muconic semialdehyde <=> 2-Hydroxy-cis-hex-2,4-dienoate. 2-Hydroxy-5-methyl-cis,cis-muconic semialdehyde + H2O <=> Formate + 2-Hydroxy-cis-hex-2,4-dienoate (R05865, EC 3.7.1.9). Catalysed by 2-hydroxymuconate-semialdehyde hydrolase: LRK53_10270.
12) 2-Hydroxy-cis-hex-2,4-dienoate <=> 4-Hydroxy-2-oxohexanoic acid. 2-Hydroxy-cis-hex-2,4-dienoate + H2O <=> 4-Hydroxy-2-oxohexanoic acid (R05864, EC 4.2.1.132). Catalysed by 2-oxopent-4-enoate/cis-2-oxohex-4-enoate hydratase: dmpE.
13) 4-Hydroxy-2-oxohexanoic acid <=> Pyruvate + Propanal. Propanal + Pyruvate <=> 4-Hydroxy-2-oxohexanoic acid (R05298, EC 4.1.3.43). Catalysed by 4-hydroxy-2-oxovalerate/4-hydroxy-2-oxohexanoate aldolase: dmpG.
14) Propanal <=> Propanoyl-CoA. Propanal + NAD+ + CoA <=> Propanoyl-CoA + NADH + H+ (R09097, EC 1.2.1.87). Catalysed by acetaldehyde/propanal dehydrogenase: LRK53_10285.

Pentose phosphate pathway (Pentose phosphate cycle) (module M00004, complete in this genome):
1) beta-D-Glucose 6-phosphate <=> D-Glucono-1,5-lactone 6-phosphate. beta-D-Glucose 6-phosphate + NADP+ <=> D-Glucono-1,5-lactone 6-phosphate + NADPH + H+ (R02736, EC 1.1.1.363, 1.1.1.49). Catalysed by glucose-6-phosphate 1-dehydrogenase: zwf (LRK53_00675). Alternatively: beta-D-Glucose 6-phosphate + NAD+ <=> D-Glucono-1,5-lactone 6-phosphate + NADH + H+ (R10907, EC 1.1.1.363). Catalysed by glucose-6-phosphate 1-dehydrogenase: zwf.
2) D-Glucono-1,5-lactone 6-phosphate <=> 6-Phospho-D-gluconate. D-Glucono-1,5-lactone 6-phosphate + H2O <=> 6-Phospho-D-gluconate (R02035, EC 3.1.1.31). Catalysed by 6-phosphogluconolactonase: pgl (LRK53_00670).
3) 6-Phospho-D-gluconate <=> D-Ribulose 5-phosphate. 6-Phospho-D-gluconate + NADP+ <=> D-Ribulose 5-phosphate + CO2 + NADPH + H+ (R01528, EC 1.1.1.44). Catalysed by 6-phosphogluconate dehydrogenase: gnd (LRK53_00585). Alternatively: 6-Phospho-D-gluconate + NAD+ <=> D-Ribulose 5-phosphate + CO2 + NADH + H+ (R10221, EC 1.1.1.343). Catalysed by 6-phosphogluconate dehydrogenase: gnd.
4) D-Ribulose 5-phosphate <=> D-Xylulose 5-phosphate (R01529, EC 5.1.3.1). Catalysed by ribulose-phosphate 3-epimerase: rpe (LRK53_17105).
5) From the product of step 3: D-Ribulose 5-phosphate <=> D-Ribose 5-phosphate. D-Ribose 5-phosphate <=> D-Ribulose 5-phosphate (R01056, EC 5.3.1.6). Catalysed by ribose 5-phosphate isomerase A: rpiA (LRK53_16900).
6) D-Ribose 5-phosphate + D-Xylulose 5-phosphate <=> Sedoheptulose 7-phosphate + D-Glyceraldehyde 3-phosphate. Sedoheptulose 7-phosphate + D-Glyceraldehyde 3-phosphate <=> D-Ribose 5-phosphate + D-Xylulose 5-phosphate (R01641, EC 2.2.1.1). Catalysed by transketolase: tkt (LRK53_17110), tkt (LRK53_18090).
7) Sedoheptulose 7-phosphate + D-Glyceraldehyde 3-phosphate <=> D-Erythrose 4-phosphate + D-Fructose 6-phosphate (R08575, EC 2.2.1.2). Catalysed by transaldolase: tal (LRK53_18075).
8) D-Erythrose 4-phosphate + D-Xylulose 5-phosphate <=> D-Fructose 6-phosphate + D-Glyceraldehyde 3-phosphate. D-Fructose 6-phosphate + D-Glyceraldehyde 3-phosphate <=> D-Erythrose 4-phosphate + D-Xylulose 5-phosphate (R01067, EC 2.2.1.1). Catalysed by transketolase: tkt.
9) D-Fructose 6-phosphate <=> alpha-D-Glucose 6-phosphate. alpha-D-Glucose 6-phosphate <=> D-Fructose 6-phosphate (R13199, EC 5.3.1.9). Catalysed by glucose-6-phosphate isomerase: pgi (LRK53_18080).
10) alpha-D-Glucose 6-phosphate <=> beta-D-Glucose 6-phosphate (R02739, EC 5.3.1.9). Catalysed by glucose-6-phosphate isomerase: pgi.

Entner-Doudoroff pathway, glucose-6P => glyceraldehyde-3P + pyruvate (module M00008, complete in this genome):
1) beta-D-Glucose 6-phosphate <=> D-Glucono-1,5-lactone 6-phosphate. Reaction R02736 (zwf), as in step 1 of module M00004.
2) D-Glucono-1,5-lactone 6-phosphate <=> 6-Phospho-D-gluconate. Reaction R02035 (pgl), as in step 2 of module M00004.
3) 6-Phospho-D-gluconate <=> 2-Dehydro-3-deoxy-6-phospho-D-gluconate. 6-Phospho-D-gluconate <=> 2-Dehydro-3-deoxy-6-phospho-D-gluconate + H2O (R02036, EC 4.2.1.12). Catalysed by phosphogluconate dehydratase: edd (LRK53_00665).
4) 2-Dehydro-3-deoxy-6-phospho-D-gluconate <=> D-Glyceraldehyde 3-phosphate + Pyruvate (R05605, EC 4.1.2.14). Catalysed by 2-dehydro-3-deoxyphosphogluconate aldolase / (4S)-4-hydroxy-2-oxoglutarate aldolase: LRK53_00660.

Assimilatory sulfate reduction, sulfate => H2S (module M00176, complete in this genome):
1) Sulfate <=> Adenylyl sulfate. ATP + Sulfate <=> Diphosphate + Adenylyl sulfate (R00529, EC 2.7.7.4). Catalysed by bifunctional enzyme CysN/CysC: cysC (LRK53_04490); sulfate adenylyltransferase subunit 2: cysD (LRK53_04485).
2) Adenylyl sulfate <=> 3'-Phosphoadenylyl sulfate. ATP + Adenylyl sulfate <=> ADP + 3'-Phosphoadenylyl sulfate (R00509, EC 2.7.1.25). Catalysed by bifunctional enzyme CysN/CysC: cysC.
3) 3'-Phosphoadenylyl sulfate <=> Sulfite. Thioredoxin + 3'-Phosphoadenylyl sulfate <=> Thioredoxin disulfide + Sulfite + Adenosine 3',5'-bisphosphate (R02021, EC 1.8.4.8). Catalysed by phosphoadenosine phosphosulfate reductase: LRK53_09190.
4) Sulfite <=> Hydrogen sulfide. Hydrogen sulfide + 3 NADP+ + 3 H2O <=> Sulfite + 3 NADPH + 3 H+ (R00858, EC 1.8.1.2). Catalysed by sulfite reductase (NADPH) flavoprotein alpha-component: LRK53_07050, LRK53_09180; sulfite reductase (NADPH) hemoprotein beta-component: cysI (LRK53_09185).

Benzene degradation, benzene => catechol (module M00548, complete in this genome):
1) Benzene <=> Phenol. Benzene + Oxygen + NADH + H+ <=> Phenol + NAD+ + H2O (R10042, EC 1.14.13.244). Catalysed by phenol/toluene 2-monooxygenase (NADH) P3/A3: LRK53_10150; phenol/toluene 2-monooxygenase (NADH) P1/A1: LRK53_10140; phenol/toluene 2-monooxygenase (NADH) P2/A2: LRK53_10145; phenol/toluene 2-monooxygenase (NADH) P4/A4: LRK53_10155; phenol/toluene 2-monooxygenase (NADH) P5/A5: LRK53_10245; phenol/toluene 2-monooxygenase (NADH) P0/A0: LRK53_10135.
2) Phenol <=> Catechol. Phenol + Oxygen + NADH + H+ <=> Catechol + NAD+ + H2O (R10043, EC 1.14.13.244). Catalysed by phenol/toluene 2-monooxygenase (NADH) P3/A3: LRK53_10150; phenol/toluene 2-monooxygenase (NADH) P1/A1: LRK53_10140; phenol/toluene 2-monooxygenase (NADH) P2/A2: LRK53_10145; phenol/toluene 2-monooxygenase (NADH) P4/A4: LRK53_10155; phenol/toluene 2-monooxygenase (NADH) P5/A5: LRK53_10245; phenol/toluene 2-monooxygenase (NADH) P0/A0: LRK53_10135.

Phosphate acetyltransferase-acetate kinase pathway, acetyl-CoA => acetate (module M00579, complete in this genome):
1) Acetyl-CoA <=> Acetyl phosphate. Acetyl-CoA + Orthophosphate <=> CoA + Acetyl phosphate (R00230, EC 2.3.1.8). Catalysed by phosphate acetyltransferase: LRK53_11580.
2) Acetyl phosphate <=> Acetate. ATP + Acetate <=> ADP + Acetyl phosphate (R00315, EC 2.7.2.1). Catalysed by acetate kinase: LRK53_11585.

CAM (Crassulacean acid metabolism), dark (module M00168, complete in this genome):
1) Phosphoenolpyruvate + CO2 <=> Oxaloacetate. Orthophosphate + Oxaloacetate <=> H2O + Phosphoenolpyruvate + CO2 (R00345, EC 4.1.1.31). Catalysed by phosphoenolpyruvate carboxylase: ppc (LRK53_16490).
2) Oxaloacetate <=> (S)-Malate. (S)-Malate + NAD+ <=> Oxaloacetate + NADH + H+ (R00342, EC 1.1.1.37). Catalysed by malate dehydrogenase: LRK53_09435.

Reductive pentose phosphate cycle (Calvin cycle) (module M00165, partly present):
1) CO2 + D-Ribulose 1,5-bisphosphate <=> 3-Phospho-D-glycerate. Reaction R00024. No gene is listed for this step.
2) 3-Phospho-D-glycerate <=> 3-Phospho-D-glyceroyl phosphate. ATP + 3-Phospho-D-glycerate <=> ADP + 3-Phospho-D-glyceroyl phosphate (R01512, EC 2.7.2.3). Catalysed by phosphoglycerate kinase: LRK53_04285.
3) 3-Phospho-D-glyceroyl phosphate <=> D-Glyceraldehyde 3-phosphate. D-Glyceraldehyde 3-phosphate + Orthophosphate + NAD+ <=> 3-Phospho-D-glyceroyl phosphate + NADH + H+ (R01061, EC 1.2.1.12, 1.2.1.59). Catalysed by glyceraldehyde 3-phosphate dehydrogenase (phosphorylating): gap (LRK53_17145); glyceraldehyde-3-phosphate dehydrogenase (NAD(P)+) (phosphorylating): LRK53_00195. Alternatively: D-Glyceraldehyde 3-phosphate + Orthophosphate + NADP+ <=> 3-Phospho-D-glyceroyl phosphate + NADPH + H+ (R01063, EC 1.2.1.59). Catalysed by glyceraldehyde-3-phosphate dehydrogenase (NAD(P)+) (phosphorylating): LRK53_00195.
4) D-Glyceraldehyde 3-phosphate <=> Glycerone phosphate (R01015, EC 5.3.1.1). Catalysed by triosephosphate isomerase (TIM): tpiA (LRK53_11495).
5) D-Glyceraldehyde 3-phosphate + Glycerone phosphate <=> D-Fructose 1,6-bisphosphate. D-Fructose 1,6-bisphosphate <=> Glycerone phosphate + D-Glyceraldehyde 3-phosphate (R01068, EC 4.1.2.13). Catalysed by fructose-bisphosphate aldolase, class I: LRK53_17125.
6) D-Fructose 1,6-bisphosphate <=> D-Fructose 6-phosphate. D-Fructose 1,6-bisphosphate + H2O <=> D-Fructose 6-phosphate + Orthophosphate (R00762, EC 3.1.3.11). Catalysed by fructose-1,6-bisphosphatase I: LRK53_00140.
7) D-Fructose 6-phosphate + D-Glyceraldehyde 3-phosphate <=> D-Erythrose 4-phosphate + D-Xylulose 5-phosphate. Reaction R01067 (tkt), as in step 8 of module M00004.
8) D-Erythrose 4-phosphate + Glycerone phosphate <=> Sedoheptulose 1,7-bisphosphate. Sedoheptulose 1,7-bisphosphate <=> Glycerone phosphate + D-Erythrose 4-phosphate (R01829, EC 4.1.2.13). Catalysed by fructose-bisphosphate aldolase, class I: LRK53_17125.
9) From the product of step 7: D-Erythrose 4-phosphate + D-Fructose 6-phosphate <=> Sedoheptulose 7-phosphate + D-Glyceraldehyde 3-phosphate. Reaction R08575 (tal), as in step 7 of module M00004.
10) From the product of step 8: Sedoheptulose 1,7-bisphosphate <=> Sedoheptulose 7-phosphate. Reaction R01845. No gene is listed for this step.
11) Sedoheptulose 7-phosphate + D-Glyceraldehyde 3-phosphate <=> D-Ribose 5-phosphate + D-Xylulose 5-phosphate. Reaction R01641 (tkt), as in step 6 of module M00004.
12) D-Ribose 5-phosphate <=> D-Ribulose 5-phosphate. Reaction R01056 (rpiA), as in step 5 of module M00004.
13) From the product of step 11: D-Xylulose 5-phosphate <=> D-Ribulose 5-phosphate. Reaction R01529 (rpe), as in step 4 of module M00004.
14) D-Ribulose 5-phosphate <=> D-Ribulose 1,5-bisphosphate. Reaction R01523. No gene is listed for this step.

Reductive citrate cycle (Arnon-Buchanan cycle) (module M00173, partly present):
1) Acetyl-CoA <=> Pyruvate. Reaction R01196 or R10866. No gene is listed for this step.
2) Pyruvate <=> Phosphoenolpyruvate. ATP + Pyruvate + H2O <=> AMP + Phosphoenolpyruvate + Orthophosphate (R00199, EC 2.7.9.2). Catalysed by pyruvate, water dikinase: ppsA (LRK53_12075).
3) Phosphoenolpyruvate <=> Oxaloacetate. Reaction R00345 (ppc), as in step 1 of module M00168.
4) Oxaloacetate <=> (S)-Malate. Reaction R00342 (LRK53_09435), as in step 2 of module M00168.
5) (S)-Malate <=> Fumarate. (S)-Malate <=> Fumarate + H2O (R01082, EC 4.2.1.2). Catalysed by fumarate hydratase, class I: LRK53_15950; fumarate hydratase, class II: LRK53_09230.
6) Fumarate <=> Succinate. Quinone + Succinate <=> Hydroquinone + Fumarate (R02164, EC 1.3.5.1). Catalysed by succinate dehydrogenase flavoprotein subunit: sdhA (LRK53_12620); succinate dehydrogenase iron-sulfur subunit: LRK53_12615, LRK53_17240; succinate dehydrogenase cytochrome b subunit: sdhC (LRK53_12630), sdhC (LRK53_17235); succinate dehydrogenase membrane anchor subunit: sdhD (LRK53_12625), sdhD (LRK53_17230).
7) Succinate <=> Succinyl-CoA. ATP + Succinate + CoA <=> ADP + Orthophosphate + Succinyl-CoA (R00405, EC 6.2.1.5). Catalysed by succinyl-CoA synthetase alpha subunit: sucD (LRK53_05030); succinyl-CoA synthetase beta subunit: sucC (LRK53_05025).
8) Succinyl-CoA <=> 2-Oxoglutarate. Reaction R01197. No gene is listed for this step.
9) 2-Oxoglutarate <=> Isocitrate. Isocitrate + NADP+ <=> 2-Oxoglutarate + CO2 + NADPH + H+ (R00267, EC 1.1.1.42). Catalysed by isocitrate dehydrogenase: LRK53_02675.
10) Isocitrate <=> cis-Aconitate. Isocitrate <=> cis-Aconitate + H2O (R01900, EC 4.2.1.3). Catalysed by aconitate hydratase: acnA (LRK53_09345), LRK53_17225.
11) cis-Aconitate <=> Citrate. Citrate <=> cis-Aconitate + H2O (R01325, EC 4.2.1.3). Catalysed by aconitate hydratase: acnA, LRK53_17225.
12) Citrate <=> (3S)-Citryl-CoA. Reaction R01322. No gene is listed for this step.
13) (3S)-Citryl-CoA <=> Oxaloacetate + Acetyl-CoA. Reaction R00354. No gene is listed for this step.

Denitrification, nitrate => nitrogen (module M00529, partly present):
1) Nitrate <=> Nitrite. Nitrite + Acceptor + H2O <=> Nitrate + Reduced acceptor (R00798, EC 1.7.99.-). Catalysed by nitrate reductase / nitrite oxidoreductase, alpha subunit: LRK53_14620; nitrate reductase / nitrite oxidoreductase, beta subunit: narH (LRK53_14615); nitrate reductase gamma subunit: narI (LRK53_14605).
2) Nitrite <=> Nitric oxide. Nitric oxide + H2O + Ferricytochrome c <=> Nitrite + Ferrocytochrome c + H+ (R00783, EC 1.7.2.1). Catalysed by nitrite reductase (NO-forming): LRK53_03045, nirK (LRK53_14735), nirK (LRK53_17185). Alternatively: Nitric oxide + H2O + Oxidized azurin <=> Nitrite + Reduced azurin + H+ (R00785, EC 1.7.2.1). Catalysed by nitrite reductase (NO-forming): LRK53_03045, nirK.
3) Nitric oxide <=> Nitrous oxide. 2 Nitric oxide + 2 Ferrocytochrome c + 2 H+ <=> Nitrous oxide + 2 Ferricytochrome c + H2O (R00294, EC 1.7.2.5). Catalysed by nitric oxide reductase subunit B: LRK53_12360, LRK53_14500, LRK53_14535.
4) Nitrous oxide <=> Nitrogen. Nitrogen + 2 Ferricytochrome c + H2O <=> Nitrous oxide + 2 Ferrocytochrome c + 2 H+ (R02804, EC 1.7.2.4). Catalysed by nitrous-oxide reductase: LRK53_14310.

Further reactions:
  Acetyl-CoA <=> Malonyl-CoA. ATP + Acetyl-CoA + HCO3- <=> ADP + Orthophosphate + Malonyl-CoA (R00742, EC 6.4.1.2). Catalysed by acetyl-CoA carboxylase, biotin carboxylase subunit: accC (LRK53_01605); acetyl-CoA carboxylase carboxyl transferase subunit alpha: LRK53_06620; acetyl-CoA carboxylase carboxyl transferase subunit beta: accD (LRK53_08360); acetyl-CoA carboxylase biotin carboxyl carrier protein: accB (LRK53_01615).
  3-Hydroxypropionyl-CoA <=> Propenoyl-CoA. 3-Hydroxypropionyl-CoA <=> Propenoyl-CoA + H2O (R03045, EC 4.2.1.17). Catalysed by 3-hydroxyacyl-CoA dehydrogenase / enoyl-CoA hydratase / 3-hydroxybutyryl-CoA epimerase: LRK53_12020, LRK53_13665.
  Propenoyl-CoA <=> Propanoyl-CoA. Propanoyl-CoA + NADP+ <=> Propenoyl-CoA + NADPH + H+ (R00919, EC 1.3.1.-). Catalysed by acrylyl-CoA reductase (NADPH): LRK53_09140.
  (S)-Methylmalonyl-CoA <=> (R)-Methylmalonyl-CoA. (R)-Methylmalonyl-CoA <=> (S)-Methylmalonyl-CoA (R02765, EC 5.1.99.1). Catalysed by methylmalonyl-CoA/ethylmalonyl-CoA epimerase: LRK53_16360.
  Crotonoyl-CoA <=> (S)-3-Hydroxybutanoyl-CoA. (S)-3-Hydroxybutanoyl-CoA <=> Crotonoyl-CoA + H2O (R03026, EC 4.2.1.17). Catalysed by 3-hydroxyacyl-CoA dehydrogenase / enoyl-CoA hydratase / 3-hydroxybutyryl-CoA epimerase: LRK53_12020, LRK53_13665.
  (S)-3-Hydroxybutanoyl-CoA <=> Acetoacetyl-CoA. (S)-3-Hydroxybutanoyl-CoA + NAD+ <=> Acetoacetyl-CoA + NADH + H+ (R01975, EC 1.1.1.35). Catalysed by 3-hydroxyacyl-CoA dehydrogenase / enoyl-CoA hydratase / 3-hydroxybutyryl-CoA epimerase: LRK53_12020, LRK53_13665; 3-hydroxyacyl-CoA dehydrogenase: LRK53_10545, LRK53_10710, LRK53_11210.
  Acetoacetyl-CoA <=> Acetyl-CoA. 2 Acetyl-CoA <=> CoA + Acetoacetyl-CoA (R00238, EC 2.3.1.16, 2.3.1.9). Catalysed by acetyl-CoA C-acetyltransferase: LRK53_10540, LRK53_10715, LRK53_13375, LRK53_13670, LRK53_17995; acetyl-CoA acyltransferase: LRK53_11215.
  Acetoacetyl-CoA <=> (R)-3-Hydroxybutanoyl-CoA. (R)-3-Hydroxybutanoyl-CoA + NADP+ <=> Acetoacetyl-CoA + NADPH + H+ (R01977, EC 1.1.1.36). Catalysed by acetoacetyl-CoA reductase: phbB (LRK53_12685), phbB (LRK53_13780).
  (2S)-Ethylmalonyl-CoA <=> (2R)-Ethylmalonyl-CoA (R09979, EC 5.1.99.1). Catalysed by methylmalonyl-CoA/ethylmalonyl-CoA epimerase: LRK53_16360.
  Oxaloacetate + Acetyl-CoA <=> Citrate. Citrate + CoA <=> Acetyl-CoA + H2O + Oxaloacetate (R00351, EC 2.3.3.1, 2.3.3.5). Catalysed by citrate synthase: LRK53_16720; 2-methylcitrate synthase: prpC (LRK53_09465).
  Isocitrate <=> Oxalosuccinate. Isocitrate + NADP+ <=> Oxalosuccinate + NADPH + H+ (R01899, EC 1.1.1.42). Catalysed by isocitrate dehydrogenase: LRK53_02675.
  Oxalosuccinate <=> 2-Oxoglutarate. Oxalosuccinate <=> 2-Oxoglutarate + CO2 (R00268, EC 1.1.1.42). Catalysed by isocitrate dehydrogenase: LRK53_02675.
  2-Oxoglutarate <=> L-Glutamate. L-Glutamate + NADP+ + H2O <=> 2-Oxoglutarate + Ammonia + NADPH + H+ (R00248, EC 1.4.1.13). Catalysed by glutamate synthase (NADPH) large chain: LRK53_00070; glutamate synthase (NADPH) small chain: LRK53_00065.
  5-Aminopentanoate <=> 5-Oxopentanoate. 5-Aminopentanoate + 2-Oxoglutarate <=> 5-Oxopentanoate + L-Glutamate (R02274, EC 2.6.1.48). Catalysed by 4-aminobutyrate aminotransferase / (S)-3-amino-2-methylpropionate transaminase / 5-aminovalerate transaminase: LRK53_06930.
  Glutaryl-CoA <=> Crotonoyl-CoA. Glutaryl-CoA + Electron-transferring flavoprotein <=> Crotonoyl-CoA + Reduced electron-transferring flavoprotein + CO2 (R02488, EC 1.3.8.6). Catalysed by glutaryl-CoA dehydrogenase: LRK53_07975.
  L-Lysine <=> D-Lysine (R00460, EC 5.1.1.10). Catalysed by amino-acid racemase: LRK53_11650.
  L-2-Aminoadipate 6-semialdehyde <=> L-2-Aminoadipate (R13037). Catalysed by L-aminoadipate-semialdehyde dehydrogenase: LRK53_12805.
  Glycine <=> L-Serine. 5,10-Methylenetetrahydrofolate + Glycine + H2O <=> Tetrahydrofolate + L-Serine (R00945, EC 2.1.2.1). Catalysed by glycine hydroxymethyltransferase: LRK53_05390.
  2-Phospho-D-glycerate <=> Phosphoenolpyruvate. 2-Phospho-D-glycerate <=> Phosphoenolpyruvate + H2O (R00658, EC 4.2.1.11). Catalysed by enolase 1/2/3: eno (LRK53_10955), eno (LRK53_12305).
  trans-Cinnamate <=> cis-3-(3-Carboxyethenyl)-3,5-cyclohexadiene-1,2-diol. trans-Cinnamate + Oxygen + NADH + H+ <=> cis-3-(3-Carboxyethenyl)-3,5-cyclohexadiene-1,2-diol + NAD+ (R06783, EC 1.14.12.19). Catalysed by 3-phenylpropionate/trans-cinnamate dioxygenase ferredoxin reductase component: LRK53_01465; 3-phenylpropionate/trans-cinnamate dioxygenase ferredoxin component: LRK53_06915.
  2-(1,2-Epoxy-1,2-dihydrophenyl)acetyl-CoA <=> 2-Oxepin-2(3H)-ylideneacetyl-CoA (R09837, EC 5.3.3.18). Catalysed by 2-(1,2-epoxy-1,2-dihydrophenyl)acetyl-CoA isomerase: LRK53_10645.
  3-Oxo-5,6-dehydrosuberyl-CoA <=> 5-Carboxy-2-pentenoyl-CoA. 3-Oxo-5,6-dehydrosuberyl-CoA + CoA <=> 5-Carboxy-2-pentenoyl-CoA + Acetyl-CoA (R09839, EC 2.3.1.223). Catalysed by 2-(1,2-epoxy-1,2-dihydrophenyl)acetyl-CoA isomerase: LRK53_10645.
  5-Carboxy-2-pentenoyl-CoA <=> (3S)-3-Hydroxyadipyl-CoA. 5-Carboxy-2-pentenoyl-CoA + H2O <=> (3S)-3-Hydroxyadipyl-CoA (R06942, EC 4.2.1.17). Catalysed by 3-hydroxyacyl-CoA dehydrogenase / enoyl-CoA hydratase / 3-hydroxybutyryl-CoA epimerase: LRK53_12020, LRK53_13665.
  (3S)-3-Hydroxyadipyl-CoA <=> 3-Oxoadipyl-CoA. (3S)-3-Hydroxyadipyl-CoA + NAD+ <=> 3-Oxoadipyl-CoA + NADH + H+ (R06941, EC 1.1.1.35). Catalysed by 3-hydroxyacyl-CoA dehydrogenase / enoyl-CoA hydratase / 3-hydroxybutyryl-CoA epimerase: LRK53_12020, LRK53_13665.
  3-Oxoadipyl-CoA <=> Succinyl-CoA. Succinyl-CoA + Acetyl-CoA <=> CoA + 3-Oxoadipyl-CoA (R00829, EC 2.3.1.16). Catalysed by acetyl-CoA acyltransferase: LRK53_11215.
  Acetate <=> Acetyl-CoA. ATP + Acetate + CoA <=> AMP + Diphosphate + Acetyl-CoA (R00235, EC 6.2.1.1). Catalysed by acetyl-CoA synthetase: acs (LRK53_00080).
  10-Formyltetrahydrofolate <=> 5,10-Methenyltetrahydrofolate. 5,10-Methenyltetrahydrofolate + H2O <=> 10-Formyltetrahydrofolate + H+ (R01655, EC 3.5.4.9). Catalysed by methylenetetrahydrofolate dehydrogenase (NADP+) / methenyltetrahydrofolate cyclohydrolase: folD (LRK53_11165).
  5,10-Methenyltetrahydrofolate <=> 5,10-Methylenetetrahydrofolate. 5,10-Methylenetetrahydrofolate + NADP+ <=> 5,10-Methenyltetrahydrofolate + NADPH (R01220, EC 1.5.1.5). Catalysed by methylenetetrahydrofolate dehydrogenase (NADP+) / methenyltetrahydrofolate cyclohydrolase: folD.
  5,10-Methylenetetrahydrofolate <=> 5-Methyltetrahydrofolate. 5-Methyltetrahydrofolate + NAD+ <=> 5,10-Methylenetetrahydrofolate + NADH + H+ (R07168, EC 1.5.1.54). Catalysed by methylenetetrahydrofolate reductase (NADH): metF (LRK53_16505).
  (2R)-O-Phospho-3-sulfolactate <=> (2R)-3-Sulfolactate. (2R)-O-Phospho-3-sulfolactate + H2O <=> (2R)-3-Sulfolactate + Orthophosphate (R05789, EC 3.1.3.71). Catalysed by 2-phosphosulfolactate phosphatase: LRK53_10595, LRK53_10700.
  (2R)-3-Sulfolactate <=> 3-Sulfopyruvate. (2R)-3-Sulfolactate + NAD+ <=> 3-Sulfopyruvate + NADH + H+ (R07136, EC 1.1.1.37). Catalysed by malate dehydrogenase: LRK53_09435.
  D-Galactonate <=> 2-Dehydro-3-deoxy-D-galactonate. D-Galactonate <=> 2-Dehydro-3-deoxy-D-galactonate + H2O (R03033, EC 4.2.1.6). Catalysed by galactonate dehydratase: dgoD (LRK53_04885).
  L-Aspartate <=> 4-Phospho-L-aspartate. ATP + L-Aspartate <=> ADP + 4-Phospho-L-aspartate (R00480, EC 2.7.2.4). Catalysed by bifunctional diaminopimelate decarboxylase / aspartate kinase: LRK53_15945.
  4-Phospho-L-aspartate <=> L-Aspartate 4-semialdehyde. L-Aspartate 4-semialdehyde + Orthophosphate + NADP+ <=> 4-Phospho-L-aspartate + NADPH + H+ (R02291, EC 1.2.1.11). Catalysed by aspartate-semialdehyde dehydrogenase: LRK53_08320.
  D-Fructose 6-phosphate <=> D-Fructose 1,6-bisphosphate. ATP + D-Fructose 6-phosphate <=> ADP + D-Fructose 1,6-bisphosphate (R00756, EC 2.7.1.11). Catalysed by ATP-dependent phosphofructokinase / diphosphate-dependent phosphofructokinase: LRK53_01790.
  (S)-Malate <=> Pyruvate + CO2. (S)-Malate + NADP+ <=> Pyruvate + CO2 + NADPH + H+ (R00216, EC 1.1.1.40). Catalysed by malate dehydrogenase (oxaloacetate-decarboxylating)(NADP+): LRK53_04070.
  3-(Methylthio)propanoyl-CoA <=> 3-(Methylthio)acryloyl-CoA. 3-(Methylthio)propanoyl-CoA + Acceptor <=> 3-(Methylthio)acryloyl-CoA + Reduced acceptor (R11130, EC 1.3.99.41). Catalysed by 3-(methylsulfanyl)propanoyl-CoA dehydrogenase: LRK53_16040.
  Nitrate <=> Nitrite. Nitrate + Hydroquinone <=> Nitrite + Quinone + H2O (R09497, EC 1.7.5.1). Catalysed by nitrate reductase / nitrite oxidoreductase, alpha subunit: LRK53_14620; nitrate reductase / nitrite oxidoreductase, beta subunit: narH; nitrate reductase gamma subunit: narI.
  2-Methylcitrate <=> (Z)-But-2-ene-1,2,3-tricarboxylate. 2-Methylcitrate <=> (Z)-But-2-ene-1,2,3-tricarboxylate + H2O (R04424, EC 4.2.1.79). Catalysed by 2-methylcitrate dehydratase: LRK53_09475.
  Acetaldehyde <=> Acetate. Acetaldehyde + NADP+ + H2O <=> Acetate + NADPH + H+ (R00711, EC 1.2.1.-). Catalysed by aldehyde dehydrogenase: LRK53_06200.
  Succinate <=> Succinyl-CoA. Succinyl-CoA + Acetate <=> Acetyl-CoA + Succinate (R10343, EC 2.8.3.18). Catalysed by succinyl-CoA:acetate CoA-transferase: LRK53_12375.
  Fumarate + Acetoacetate <=> 4-Fumarylacetoacetate. Acetoacetate + Fumarate <=> 4-Fumarylacetoacetate + H2O (R01364, EC 3.7.1.2). Catalysed by fumarylacetoacetate (FAA) hydrolase: LRK53_17205.
  (S)-Malate <=> Glyoxylate. (S)-Malate + CoA <=> Acetyl-CoA + H2O + Glyoxylate (R00472, EC 2.3.3.9). Catalysed by malate synthase: aceB (LRK53_03380).
  Pyruvate <=> Phosphoenolpyruvate. ATP + Pyruvate <=> ADP + Phosphoenolpyruvate (R00200, EC 2.7.1.40). Catalysed by pyruvate kinase: pyk (LRK53_17135).
  Pyruvate <=> Acetyl-CoA. Pyruvate + CoA + NAD+ <=> Acetyl-CoA + CO2 + NADH + H+ (R00209, EC 1.2.1.104). Catalysed by pyruvate dehydrogenase E1 component: aceE (LRK53_04075); dihydrolipoyl dehydrogenase: lpdA (LRK53_04190), lpdA (LRK53_09150); pyruvate dehydrogenase E2 component (dihydrolipoyllysine-residue acetyltransferase): aceF (LRK53_04185).
  Oxaloacetate <=> Phosphoenolpyruvate. GTP + Oxaloacetate <=> GDP + Phosphoenolpyruvate + CO2 (R00431, EC 4.1.1.32). Catalysed by phosphoenolpyruvate carboxykinase (GTP): LRK53_04585.
